Cardiolipin Biosynthesis CL(16:0/16:1(9Z)/16:0/22:6(4Z,7Z,10Z,13Z,16Z,19Z)) (SMP0092532, PW093553)

Organism: Rattus norvegicus
Category: Metabolite Pathway / Metabolic

Summary
Cardiolipin (CL) is an important component of the inner mitochondrial membrane where it constitutes about 20% of the total lipid composition. It is essential for the optimal function of numerous enzymes that are involved in mitochondrial energy metabolism (Wikipedia). Cardiolipin biosynthesis occurs mainly in the mitochondria, but there also exists an alternative synthesis route for CDP-diacylglycerol that takes place in the endoplasmic reticulum. This second route may supplement this pathway. All membrane-localized enzymes are coloured dark green in the image. First, dihydroxyacetone phosphate (or glycerone phosphate) from glycolysis is used by the cytosolic enzyme glycerol-3-phosphate dehydrogenase [NAD(+)] to synthesize sn-glycerol 3-phosphate. Second, the mitochondrial outer membrane enzyme glycerol-3-phosphate acyltransferase esterifies an acyl-group to the sn-1 position of sn-glycerol 3-phosphate to form 1-acyl-sn-glycerol 3-phosphate (lysophosphatidic acid or LPA). Third, the enzyme 1-acyl-sn-glycerol-3-phosphate acyltransferase converts LPA into phosphatidic acid (PA or 1,2-diacyl-sn-glycerol 3-phosphate) by esterifying an acyl-group to the sn-2 position of the glycerol backbone. PA is then transferred to the inner mitochondrial membrane to continue cardiolipin synthesis. Fourth, magnesium-dependent phosphatidate cytidylyltransferase catalyzes the conversion of PA into CDP-diacylglycerol. Fifth, CDP-diacylglycerol--glycerol-3-phosphate 3-phosphatidyltransferase synthesizes phosphatidylglycerophosphate (PGP). Sixth, phosphatidylglycerophosphatase and protein-tyrosine phosphatase dephosphorylates PGP to form phosphatidylglycerol (PG). Last, cardiolipin synthase catalyzes the synthesis of cardiolipin by transferring a phosphatidyl group from a second CDP-diacylglycerol to PG. It requires a divalent metal cation cofactor.

Proteins
Phosphatidate cytidylyltransferase (Cds2, G3V8W2); Phosphatidylglycerophosphatase and protein-tyrosine phosphatase 1 (Ptpmt1, G3V7B6); CDP-diacylglycerol--glycerol-3-phosphate 3-phosphatidyltransferase (Pgs1, D4A5W8); Cardiolipin synthase (CMP-forming) (Crls1, Q5U2V5); Glycerol-3-phosphate dehydrogenase [NAD(+)] (Gpd1l, D3ZAP9); Glycerol-3-phosphate acyltransferase 2, mitochondrial (Gpat2, D3ZI76); 1-acylglycerol-3-phosphate O-acyltransferase 1

Metabolites
CDP-DG(16:0/16:1(9Z)); CDP-DG(16:0/22:6(4Z,7Z,10Z,13Z,16Z,19Z)); CL(16:0/16:1(9Z)/16:0/22:6(4Z,7Z,10Z,13Z,16Z,19Z)); Coenzyme A; Cytidine monophosphate; Cytidine triphosphate; Dihydroxyacetone phosphate; Glycerol 3-phosphate; Hydrogen Ion; LPA(16:0/0:0); NAD; NADH; PA(16:0/16:1(9Z)); PG(16:0/16:1(9Z)); PGP(16:0/16:1(9Z)); Palmitoleyl-CoA; Palmityl-CoA; Phosphate; Pyrophosphate; Water

Steps
1. NADH + Dihydroxyacetone phosphate + Hydrogen Ion => NAD + Glycerol 3-phosphate; catalyst: Glycerol-3-phosphate dehydrogenase [NAD(+)], cytoplasmic (Gpd1l)
2. Palmityl-CoA + Glycerol 3-phosphate => Coenzyme A + LPA(16:0/0:0); catalyst: Glycerol-3-phosphate acyltransferase 2, mitochondrial (Gpat2)
3. LPA(16:0/0:0) + Palmitoleyl-CoA => Coenzyme A + PA(16:0/16:1(9Z)); catalyst: 1-acylglycerol-3-phosphate O-acyltransferase 1
4. Transport: PA(16:0/16:1(9Z)) [Mitochondrial Outer Membrane] => PA(16:0/16:1(9Z)) [Mitochondrial Inner Membrane]
5. Cytidine triphosphate + PA(16:0/16:1(9Z)) => CDP-DG(16:0/16:1(9Z)) + Pyrophosphate; catalyst: Phosphatidate cytidylyltransferase (Cds2); EC 2.7.7.41
6. CDP-DG(16:0/16:1(9Z)) + Glycerol 3-phosphate => PGP(16:0/16:1(9Z)) + Cytidine monophosphate; catalyst: CDP-diacylglycerol--glycerol-3-phosphate 3-phosphatidyltransferase (Pgs1); EC 2.7.8.5
7. PGP(16:0/16:1(9Z)) + Water => PG(16:0/16:1(9Z)) + Phosphate; catalyst: Phosphatidylglycerophosphatase and protein-tyrosine phosphatase 1 (Ptpmt1)
8. PG(16:0/16:1(9Z)) + CDP-DG(16:0/22:6(4Z,7Z,10Z,13Z,16Z,19Z)) => Cytidine monophosphate + CL(16:0/16:1(9Z)/16:0/22:6(4Z,7Z,10Z,13Z,16Z,19Z)); catalyst: Cardiolipin synthase (CMP-forming) (Crls1)

Linked pathways
Glycolysis via Dihydroxyacetone phosphate

References
PMID 15057822, PMID 22673903, PMID 15489334, PMID 15632090